A KEGG organism pathway
Organism: Kangiella koreensis (Prokaryotes > Bacteria > other Gammaproteobacteria > Kangiella) (part 4 of 7)
Projected from a reference pathway through KEGG orthologs, so not all of it need apply to this organism.

[Reaction sequence 46 (genes listed for only part of it)]
(6) 2-C-Methyl-D-erythritol 2,4-cyclodiphosphate <=> 1-Hydroxy-2-methyl-2-butenyl 4-diphosphate. 2-C-Methyl-D-erythritol 2,4-cyclodiphosphate + 2 Reduced ferredoxin <=> 1-Hydroxy-2-methyl-2-butenyl 4-diphosphate + H2O + 2 Oxidized ferredoxin (R08689, EC 1.17.7.1). Catalysed by (E)-4-hydroxy-3-methylbut-2-enyl-diphosphate synthase: Kkor_1838. Alternatively: 1-Hydroxy-2-methyl-2-butenyl 4-diphosphate + H2O + Oxidized flavodoxin <=> 2-C-Methyl-D-erythritol 2,4-cyclodiphosphate + Reduced flavodoxin (R10859, EC 1.17.7.3). Catalysed by (E)-4-hydroxy-3-methylbut-2-enyl-diphosphate synthase: Kkor_1838.
(7) 1-Hydroxy-2-methyl-2-butenyl 4-diphosphate <=> Isopentenyl diphosphate. 1-Hydroxy-2-methyl-2-butenyl 4-diphosphate + 2 Reduced ferredoxin + 2 H+ <=> Isopentenyl diphosphate + 2 Oxidized ferredoxin + H2O (R05884, EC 1.17.7.4). Catalysed by 4-hydroxy-3-methylbut-2-en-1-yl diphosphate reductase: Kkor_1661.
(8) Isopentenyl diphosphate <=> Dimethylallyl diphosphate. Reaction R01123. No gene is listed for this step.

[Reaction sequence 47 (genes listed for only part of it)]
(1) Malonyl-[acyl-carrier protein] <=> Malonyl-[acp] methyl ester. S-Adenosyl-L-methionine + Malonyl-[acyl-carrier protein] <=> S-Adenosyl-L-homocysteine + Malonyl-[acp] methyl ester (R09543, EC 2.1.1.197). Catalysed by malonyl-CoA O-methyltransferase: Kkor_2130.
(2) Malonyl-[acp] methyl ester <=> 3-Ketoglutaryl-[acp] methyl ester. Malonyl-[acp] methyl ester + Malonyl-[acyl-carrier protein] <=> 3-Ketoglutaryl-[acp] methyl ester + CO2 + Acyl-carrier protein (R10115, EC 2.3.1.179, 2.3.1.41). Catalysed by 3-oxoacyl-[acyl-carrier-protein] synthase I: Kkor_2091, Kkor_2586; 3-oxoacyl-[acyl-carrier-protein] synthase II: Kkor_1190, Kkor_2589.
(3) 3-Ketoglutaryl-[acp] methyl ester <=> 3-Hydroxyglutaryl-[acp] methyl ester. 3-Ketoglutaryl-[acp] methyl ester + NADPH + H+ <=> 3-Hydroxyglutaryl-[acp] methyl ester + NADP+ (R10116, EC 1.1.1.100). Catalysed by 3-oxoacyl-[acyl-carrier protein] reductase: Kkor_0388, Kkor_1188, Kkor_2588.
(4) 3-Hydroxyglutaryl-[acp] methyl ester <=> Enoylglutaryl-[acp] methyl ester. 3-Hydroxyglutaryl-[acp] methyl ester <=> Enoylglutaryl-[acp] methyl ester + H2O (R10117, EC 4.2.1.59). Catalysed by 3-hydroxyacyl-[acyl-carrier-protein] dehydratase: Kkor_1901.
(5) Enoylglutaryl-[acp] methyl ester <=> Glutaryl-[acp] methyl ester. Reaction R10118. No gene is listed for this step.
(6) Glutaryl-[acp] methyl ester <=> 3-Ketopimeloyl-[acp] methyl ester. Glutaryl-[acp] methyl ester + Malonyl-[acyl-carrier protein] <=> 3-Ketopimeloyl-[acp] methyl ester + CO2 + Acyl-carrier protein (R10119, EC 2.3.1.179, 2.3.1.41). Catalysed by 3-oxoacyl-[acyl-carrier-protein] synthase I: Kkor_2091, Kkor_2586; 3-oxoacyl-[acyl-carrier-protein] synthase II: Kkor_1190, Kkor_2589.
(7) 3-Ketopimeloyl-[acp] methyl ester <=> 3-Hydroxypimeloyl-[acp] methyl ester. 3-Ketopimeloyl-[acp] methyl ester + NADPH + H+ <=> 3-Hydroxypimeloyl-[acp] methyl ester + NADP+ (R10120, EC 1.1.1.100). Catalysed by 3-oxoacyl-[acyl-carrier protein] reductase: Kkor_0388, Kkor_1188, Kkor_2588.
(8) 3-Hydroxypimeloyl-[acp] methyl ester <=> Enoylpimeloyl-[acp] methyl ester. 3-Hydroxypimeloyl-[acp] methyl ester <=> Enoylpimeloyl-[acp] methyl ester + H2O (R10121, EC 4.2.1.59). Catalysed by 3-hydroxyacyl-[acyl-carrier-protein] dehydratase: Kkor_1901.
(9) Enoylpimeloyl-[acp] methyl ester <=> Pimeloyl-[acyl-carrier protein] methyl ester. Reaction R10122. No gene is listed for this step.
(10) Pimeloyl-[acyl-carrier protein] methyl ester <=> Pimeloyl-[acyl-carrier protein]. Pimeloyl-[acyl-carrier protein] methyl ester + H2O <=> Pimeloyl-[acyl-carrier protein] + Methanol (R09725, EC 3.1.1.85). Catalysed by pimeloyl-[acyl-carrier protein] methyl ester esterase: Kkor_2131.

[Reaction sequence 48 (genes listed for only part of it)]
(1) L-Aspartate <=> 4-Phospho-L-aspartate. Reaction R00480 (Kkor_2143, Kkor_1611, Kkor_1828), as in step 1 of reaction sequence 6.
(2) 4-Phospho-L-aspartate <=> L-Aspartate 4-semialdehyde. Reaction R02291 (Kkor_1487), as in step 2 of reaction sequence 6.
(3) L-Aspartate 4-semialdehyde <=> L-Homoserine. L-Homoserine + NAD+ <=> L-Aspartate 4-semialdehyde + NADH + H+ (R01773, EC 1.1.1.3). Catalysed by bifunctional aspartokinase / homoserine dehydrogenase 2: Kkor_1611. Alternatively: L-Homoserine + NADP+ <=> L-Aspartate 4-semialdehyde + NADPH + H+ (R01775, EC 1.1.1.3). Catalysed by bifunctional aspartokinase / homoserine dehydrogenase 2: Kkor_1611.
(4) L-Homoserine <=> O-Succinyl-L-homoserine. Succinyl-CoA + L-Homoserine <=> CoA + O-Succinyl-L-homoserine (R01777, EC 2.3.1.46). Catalysed by homoserine O-acetyltransferase/O-succinyltransferase: Kkor_1613.
(5) O-Succinyl-L-homoserine <=> L-Cystathionine. O-Succinyl-L-homoserine + L-Cysteine <=> L-Cystathionine + Succinate (R03260, EC 2.5.1.48). Catalysed by cystathionine gamma-synthase: Kkor_1612.
(6) From the product of step 3: L-Homoserine <=> O-Phospho-L-homoserine. Reaction R01771. No gene is listed for this step.
(7) O-Phospho-L-homoserine <=> L-Cystathionine. Reaction R13363. No gene is listed for this step.
(8) L-Cystathionine <=> L-Homocysteine. Reaction R01286. No gene is listed for this step.
(9) L-Homocysteine <=> L-Methionine. 5-Methyltetrahydrofolate + L-Homocysteine <=> Tetrahydrofolate + L-Methionine (R00946, EC 2.1.1.13). Catalysed by 5-methyltetrahydrofolate--homocysteine methyltransferase: Kkor_1605.

[Reaction sequence 49 (genes listed for only part of it)]
(1) L-Tryptophan <=> L-Formylkynurenine. L-Tryptophan + Oxygen <=> L-Formylkynurenine (R00678, EC 1.13.11.11). Catalysed by tryptophan 2,3-dioxygenase: Kkor_1547.
(2) L-Formylkynurenine <=> L-Kynurenine. Reaction R01959. No gene is listed for this step.
(3) L-Kynurenine <=> 3-Hydroxy-L-kynurenine. L-Kynurenine + Oxygen + NADPH + H+ <=> 3-Hydroxy-L-kynurenine + NADP+ + H2O (R01960, EC 1.14.13.9). Catalysed by kynurenine 3-monooxygenase: Kkor_0376.
(4) 3-Hydroxy-L-kynurenine <=> 3-Hydroxyanthranilate. 3-Hydroxy-L-kynurenine + H2O <=> 3-Hydroxyanthranilate + L-Alanine (R02668, EC 3.7.1.3). Catalysed by kynureninase: Kkor_0377.
(5) 3-Hydroxyanthranilate <=> 2-Amino-3-carboxymuconate semialdehyde. 3-Hydroxyanthranilate + Oxygen <=> 2-Amino-3-carboxymuconate semialdehyde (R02665, EC 1.13.11.6). Catalysed by 3-hydroxyanthranilate 3,4-dioxygenase: Kkor_0380.
(6) 2-Amino-3-carboxymuconate semialdehyde <=> Quinolinate. Quinolinate + H2O <=> 2-Amino-3-carboxymuconate semialdehyde (R04293). Non-enzymatic.
(7) Quinolinate <=> Nicotinate D-ribonucleotide. Reaction R03348 (Kkor_0702), as in step 3 of reaction sequence 21.
(8) Nicotinate D-ribonucleotide <=> Deamino-NAD+. Reaction R03005 (Kkor_0326), as in step 4 of reaction sequence 21.
(9) Deamino-NAD+ <=> NAD+. Reaction R00257 (Kkor_1079), as in step 5 of reaction sequence 21.

[Reaction sequence 50 (genes listed for only part of it)]
(1) GTP <=> Formamidopyrimidine nucleoside triphosphate. Reaction R00428 (Kkor_0965), as in step 1 of reaction sequence 42.
(2) Formamidopyrimidine nucleoside triphosphate <=> 2,5-Diaminopyrimidine nucleoside triphosphate. Reaction R05046 (Kkor_0965), as in step 2 of reaction sequence 42.
(3) 2,5-Diaminopyrimidine nucleoside triphosphate <=> 2,5-Diamino-6-(5'-triphosphoryl-3',4'-trihydroxy-2'-oxopentyl)-amino-4-oxopyrimidine. Reaction R05048 (Kkor_0965), as in step 3 of reaction sequence 42.
(4) 2,5-Diamino-6-(5'-triphosphoryl-3',4'-trihydroxy-2'-oxopentyl)-amino-4-oxopyrimidine <=> 7,8-Dihydroneopterin 3'-triphosphate. Reaction R04639 (Kkor_0965), as in step 4 of reaction sequence 42.
(5) 7,8-Dihydroneopterin 3'-triphosphate <=> 6-Carboxy-5,6,7,8-tetrahydropterin. Reaction R09959. No gene is listed for this step.
(6) 6-Carboxy-5,6,7,8-tetrahydropterin <=> 7-Carboxy-7-carbaguanine. 6-Carboxy-5,6,7,8-tetrahydropterin <=> 7-Carboxy-7-carbaguanine + Ammonia (R10002, EC 4.3.99.3). Catalysed by 7-carboxy-7-deazaguanine synthase: Kkor_1845.
(7) 7-Carboxy-7-carbaguanine <=> 7-Cyano-7-carbaguanine. 2 ATP + Ammonia + 7-Carboxy-7-carbaguanine <=> 2 AMP + 2 Diphosphate + 7-Cyano-7-carbaguanine (R09978, EC 6.3.4.20). Catalysed by 7-cyano-7-deazaguanine synthase: Kkor_1844.
(8) 7-Cyano-7-carbaguanine <=> 7-Aminomethyl-7-carbaguanine. 7-Aminomethyl-7-carbaguanine + 2 NADP+ <=> 7-Cyano-7-carbaguanine + 2 NADPH + 2 H+ (R07605, EC 1.7.1.13). Catalysed by 7-cyano-7-deazaguanine reductase: Kkor_0725.

[Reaction sequence 51 (genes listed for only part of it)]
(1) 5-Phospho-alpha-D-ribose 1-diphosphate <=> 1-(5-Phospho-D-ribosyl)-ATP. 1-(5-Phospho-D-ribosyl)-ATP + Diphosphate <=> ATP + 5-Phospho-alpha-D-ribose 1-diphosphate (R01071, EC 2.4.2.17). Catalysed by ATP phosphoribosyltransferase: Kkor_0854.
(2) 1-(5-Phospho-D-ribosyl)-ATP <=> Phosphoribosyl-AMP. Reaction R04035. No gene is listed for this step.
(3) Phosphoribosyl-AMP <=> 5-(5-Phospho-D-ribosylaminoformimino)-1-(5-phosphoribosyl)-imidazole-4-carboxamide. Reaction R04037. No gene is listed for this step.
(4) 5-(5-Phospho-D-ribosylaminoformimino)-1-(5-phosphoribosyl)-imidazole-4-carboxamide <=> N-(5'-Phospho-D-1'-ribulosylformimino)-5-amino-1-(5''-phospho-D-ribosyl)-4-imidazolecarboxamide. Reaction R04640. No gene is listed for this step.
(5) N-(5'-Phospho-D-1'-ribulosylformimino)-5-amino-1-(5''-phospho-D-ribosyl)-4-imidazolecarboxamide <=> D-erythro-1-(Imidazol-4-yl)glycerol 3-phosphate. N-(5'-Phospho-D-1'-ribulosylformimino)-5-amino-1-(5''-phospho-D-ribosyl)-4-imidazolecarboxamide + L-Glutamine <=> D-erythro-1-(Imidazol-4-yl)glycerol 3-phosphate + 1-(5'-Phosphoribosyl)-5-amino-4-imidazolecarboxamide + L-Glutamate (R04558, EC 4.3.2.10). Catalysed by imidazole glycerol-phosphate synthase subunit HisF: Kkor_0858; imidazole glycerol-phosphate synthase subunit HisH: Kkor_0857.
(6) D-erythro-1-(Imidazol-4-yl)glycerol 3-phosphate <=> 3-(Imidazol-4-yl)-2-oxopropyl phosphate. D-erythro-1-(Imidazol-4-yl)glycerol 3-phosphate <=> 3-(Imidazol-4-yl)-2-oxopropyl phosphate + H2O (R03457, EC 4.2.1.19). Catalysed by imidazoleglycerol-phosphate dehydratase: Kkor_0856.
(7) 3-(Imidazol-4-yl)-2-oxopropyl phosphate <=> L-Histidinol phosphate. L-Histidinol phosphate + 2-Oxoglutarate <=> 3-(Imidazol-4-yl)-2-oxopropyl phosphate + L-Glutamate (R03243, EC 2.6.1.9). Catalysed by histidinol-phosphate aminotransferase: Kkor_0855, Kkor_0896.
(8) L-Histidinol phosphate <=> L-Histidinol. Reaction R03013. No gene is listed for this step.
(9) L-Histidinol <=> L-Histidinal. L-Histidinol + NAD+ <=> L-Histidinal + NADH + H+ (R03012, EC 1.1.1.23). Catalysed by histidinol dehydrogenase: Kkor_0860.
(10) L-Histidinal <=> L-Histidine. L-Histidinal + H2O + NAD+ <=> L-Histidine + NADH + H+ (R01163, EC 1.1.1.23). Catalysed by histidinol dehydrogenase: Kkor_0860.

[Reaction sequence 52]
(1) L-Glutamine <=> Carbamoyl phosphate. 2 ATP + L-Glutamine + HCO3- + H2O <=> 2 ADP + Orthophosphate + L-Glutamate + Carbamoyl phosphate (R00575, EC 6.3.5.5). Catalysed by carbamoyl-phosphate synthase large subunit: Kkor_2385; carbamoyl-phosphate synthase small subunit: Kkor_2386.
(2) Carbamoyl phosphate <=> N-Carbamoyl-L-aspartate. Carbamoyl phosphate + L-Aspartate <=> Orthophosphate + N-Carbamoyl-L-aspartate (R01397, EC 2.1.3.2). Catalysed by aspartate carbamoyltransferase catalytic subunit: Kkor_0393, Kkor_2051.
(3) N-Carbamoyl-L-aspartate <=> (S)-Dihydroorotate. (S)-Dihydroorotate + H2O <=> N-Carbamoyl-L-aspartate (R01993, EC 3.5.2.3). Catalysed by dihydroorotase: Kkor_1731.
(4) (S)-Dihydroorotate <=> Orotate. (S)-Dihydroorotate + Quinone <=> Orotate + Hydroquinone (R01868, EC 1.3.5.2). Catalysed by dihydroorotate dehydrogenase: Kkor_0794.
(5) Orotate + 5-Phospho-alpha-D-ribose 1-diphosphate <=> Orotidine 5'-phosphate. Orotidine 5'-phosphate + Diphosphate <=> Orotate + 5-Phospho-alpha-D-ribose 1-diphosphate (R01870, EC 2.4.2.10). Catalysed by orotate phosphoribosyltransferase: Kkor_2217.
(6) Orotidine 5'-phosphate <=> UMP. Orotidine 5'-phosphate <=> UMP + CO2 (R00965, EC 4.1.1.23). Catalysed by orotidine-5'-phosphate decarboxylase: Kkor_0902.

[Reaction sequence 53 (genes listed for only part of it)]
(1) L-Tryptophan <=> L-Formylkynurenine. Reaction R00678 (Kkor_1547), as in step 1 of reaction sequence 49.
(2) L-Formylkynurenine <=> L-Kynurenine. Reaction R01959. No gene is listed for this step.
(3) L-Kynurenine <=> 3-Hydroxy-L-kynurenine. Reaction R01960 (Kkor_0376), as in step 3 of reaction sequence 49.
(4) 3-Hydroxy-L-kynurenine <=> 3-Hydroxyanthranilate. Reaction R02668 (Kkor_0377), as in step 4 of reaction sequence 49.
(5) 3-Hydroxyanthranilate <=> 2-Amino-3-carboxymuconate semialdehyde. Reaction R02665 (Kkor_0380), as in step 5 of reaction sequence 49.
(6) 2-Amino-3-carboxymuconate semialdehyde <=> 2-Aminomuconate semialdehyde. 2-Amino-3-carboxymuconate semialdehyde <=> 2-Aminomuconate semialdehyde + CO2 (R04323, EC 4.1.1.45). Catalysed by aminocarboxymuconate-semialdehyde decarboxylase: Kkor_0379.
(7) 2-Aminomuconate semialdehyde <=> 2-Aminomuconate. 2-Aminomuconate semialdehyde + NAD+ + H2O <=> 2-Aminomuconate + H+ + NADH (R03889, EC 1.2.1.32). Catalysed by aminomuconate-semialdehyde/2-hydroxymuconate-6-semialdehyde dehydrogenase: Kkor_0387.

[Reaction sequence 54 (genes listed for only part of it)]
(1) Sulfur-carrier protein <=> Adenylyl-[sulfur-carrier protein]. Reaction R07459. No gene is listed for this step.
(2) Adenylyl-[sulfur-carrier protein] <=> Thiocarboxy-[sulfur-carrier protein]. Reaction R07461. No gene is listed for this step.
(3) New starting compound: L-Tyrosine <=> Iminoglycine. Reaction R10246. No gene is listed for this step.
(4) 1-Deoxy-D-xylulose 5-phosphate + Iminoglycine + Thiocarboxy-[sulfur-carrier protein] <=> 2-[(2R,5Z)-2-Carboxy-4-methylthiazol-5(2H)-ylidene]ethyl phosphate. 1-Deoxy-D-xylulose 5-phosphate + Iminoglycine + Thiocarboxy-[sulfur-carrier protein] <=> 2-[(2R,5Z)-2-Carboxy-4-methylthiazol-5(2H)-ylidene]ethyl phosphate + Sulfur-carrier protein + 2 H2O (R10247, EC 2.8.1.10). Catalysed by thiazole synthase: Kkor_0129.
(5) 2-[(2R,5Z)-2-Carboxy-4-methylthiazol-5(2H)-ylidene]ethyl phosphate <=> 2-(2-Carboxy-4-methylthiazol-5-yl)ethyl phosphate. Reaction R09977. No gene is listed for this step.
(6) New starting compound: Aminoimidazole ribotide <=> 4-Amino-2-methyl-5-(phosphooxymethyl)pyrimidine. Aminoimidazole ribotide + S-Adenosyl-L-methionine <=> 4-Amino-2-methyl-5-(phosphooxymethyl)pyrimidine + 5'-Deoxyadenosine + L-Methionine + Formate + CO (R03472, EC 4.1.99.17). Catalysed by phosphomethylpyrimidine synthase: Kkor_0126.
(7) 4-Amino-2-methyl-5-(phosphooxymethyl)pyrimidine <=> 4-Amino-5-hydroxymethyl-2-methylpyrimidine diphosphate. ATP + 4-Amino-2-methyl-5-(phosphooxymethyl)pyrimidine <=> ADP + 4-Amino-5-hydroxymethyl-2-methylpyrimidine diphosphate (R04509, EC 2.7.4.7). Catalysed by hydroxymethylpyrimidine kinase / phosphomethylpyrimidine kinase / thiamine-phosphate diphosphorylase: Kkor_0130.
(8) 4-Amino-5-hydroxymethyl-2-methylpyrimidine diphosphate + 2-(2-Carboxy-4-methylthiazol-5-yl)ethyl phosphate <=> Thiamin monophosphate. 4-Amino-5-hydroxymethyl-2-methylpyrimidine diphosphate + 2-(2-Carboxy-4-methylthiazol-5-yl)ethyl phosphate <=> Thiamin monophosphate + Diphosphate + CO2 (R10712, EC 2.5.1.3). Catalysed by hydroxymethylpyrimidine kinase / phosphomethylpyrimidine kinase / thiamine-phosphate diphosphorylase: Kkor_0130.
(9) Thiamin monophosphate <=> Thiamin diphosphate. ATP + Thiamin monophosphate <=> ADP + Thiamin diphosphate (R00617, EC 2.7.4.16). Catalysed by thiamine-monophosphate kinase: Kkor_0476.

[Reaction sequence 55]
(1) L-Tyrosine <=> 3-(4-Hydroxyphenyl)pyruvate. L-Tyrosine + 2-Oxoglutarate <=> 3-(4-Hydroxyphenyl)pyruvate + L-Glutamate (R00734, EC 2.6.1.1, 2.6.1.9). Catalysed by aspartate aminotransferase: Kkor_0910; histidinol-phosphate aminotransferase: Kkor_0855, Kkor_0896.
(2) 3-(4-Hydroxyphenyl)pyruvate <=> Homogentisate. 3-(4-Hydroxyphenyl)pyruvate + Oxygen <=> Homogentisate + CO2 (R02521, EC 1.13.11.27). Catalysed by 4-hydroxyphenylpyruvate dioxygenase: Kkor_1223, Kkor_1519.
(3) Homogentisate <=> 4-Maleylacetoacetate. Homogentisate + Oxygen <=> 4-Maleylacetoacetate (R02519, EC 1.13.11.5). Catalysed by homogentisate 1,2-dioxygenase: Kkor_1518.
(4) 4-Maleylacetoacetate <=> 4-Fumarylacetoacetate (R03181, EC 5.2.1.2). Catalysed by maleylacetoacetate isomerase: Kkor_1516.
(5) 4-Fumarylacetoacetate <=> Acetoacetate + Fumarate. Acetoacetate + Fumarate <=> 4-Fumarylacetoacetate + H2O (R01364, EC 3.7.1.2). Catalysed by fumarylacetoacetate (FAA) hydrolase: Kkor_1517.

[Reaction sequence 56 (genes listed for only part of it)]
(1) D-Erythrose 4-phosphate <=> 4-Phospho-D-erythronate. Reaction R01825. No gene is listed for this step.
(2) 4-Phospho-D-erythronate <=> 2-Oxo-3-hydroxy-4-phosphobutanoate. 4-Phospho-D-erythronate + NAD+ <=> 2-Oxo-3-hydroxy-4-phosphobutanoate + NADH + H+ (R04210, EC 1.1.1.290). Catalysed by erythronate-4-phosphate dehydrogenase: Kkor_0966.
(3) 2-Oxo-3-hydroxy-4-phosphobutanoate <=> O-Phospho-4-hydroxy-L-threonine. O-Phospho-4-hydroxy-L-threonine + 2-Oxoglutarate <=> 2-Oxo-3-hydroxy-4-phosphobutanoate + L-Glutamate (R05085, EC 2.6.1.52). Catalysed by phosphoserine aminotransferase: Kkor_0893.
(4) O-Phospho-4-hydroxy-L-threonine <=> 2-Amino-3-oxo-4-phosphonooxybutyrate. O-Phospho-4-hydroxy-L-threonine + NAD+ <=> 2-Amino-3-oxo-4-phosphonooxybutyrate + NADH + H+ (R05681, EC 1.1.1.262). Catalysed by 4-hydroxythreonine-4-phosphate dehydrogenase: Kkor_2214.
(5) 2-Amino-3-oxo-4-phosphonooxybutyrate <=> 3-Amino-2-oxopropyl phosphate. 2-Amino-3-oxo-4-phosphonooxybutyrate <=> 3-Amino-2-oxopropyl phosphate + CO2 (R07406, EC 1.1.1.262). Catalysed by 4-hydroxythreonine-4-phosphate dehydrogenase: Kkor_2214.
(6) 3-Amino-2-oxopropyl phosphate <=> Pyridoxine phosphate. 3-Amino-2-oxopropyl phosphate + 1-Deoxy-D-xylulose 5-phosphate <=> Pyridoxine phosphate + Orthophosphate + 2 H2O (R05838, EC 2.6.99.2). Catalysed by pyridoxine 5-phosphate synthase: Kkor_0758.
(7) Pyridoxine phosphate <=> Pyridoxal phosphate. Reaction R00278. No gene is listed for this step.

[Reaction sequence 57 (genes listed for only part of it)]
(1) UDP <=> dUDP. Reaction R02018 (Kkor_1746, Kkor_1747), as in step 7 of reaction sequence 10.
(2) dUDP <=> dUTP. Reaction R02331 (Kkor_1842), as in step 8 of reaction sequence 10.
(3) dUTP <=> dUMP. Reaction R02100. No gene is listed for this step.
(4) dUMP <=> dTMP. dUMP + 5,10-Methylenetetrahydrofolate <=> Dihydrofolate + dTMP (R02101, EC 2.1.1.45). Catalysed by thymidylate synthase: Kkor_2414.
(5) dTMP <=> dTDP. ATP + dTMP <=> ADP + dTDP (R02094, EC 2.7.4.9). Catalysed by dTMP kinase: Kkor_1193.
(6) dTDP <=> dTTP. ATP + dTDP <=> ADP + dTTP (R02093, EC 2.7.4.6). Catalysed by nucleoside-diphosphate kinase: Kkor_1842.

[Reaction sequence 58 (genes listed for only part of it)]
(1) Sedoheptulose 7-phosphate <=> D-glycero-beta-D-manno-Heptose 7-phosphate (R05645, EC 5.3.1.28). Catalysed by D-sedoheptulose 7-phosphate isomerase: Kkor_0673.
(2) D-glycero-beta-D-manno-Heptose 7-phosphate <=> D-glycero-beta-D-manno-Heptose 1,7-bisphosphate. ATP + D-glycero-beta-D-manno-Heptose 7-phosphate <=> ADP + D-glycero-beta-D-manno-Heptose 1,7-bisphosphate (R05646, EC 2.7.1.167). Catalysed by D-beta-D-heptose 7-phosphate kinase / D-beta-D-heptose 1-phosphate adenosyltransferase: Kkor_0554.
(3) D-glycero-beta-D-manno-Heptose 1,7-bisphosphate <=> D-glycero-beta-D-manno-Heptose 1-phosphate. D-glycero-beta-D-manno-Heptose 1,7-bisphosphate + H2O <=> D-glycero-beta-D-manno-Heptose 1-phosphate + Orthophosphate (R05647, EC 3.1.3.82). Catalysed by D-glycero-D-manno-heptose 1,7-bisphosphate phosphatase: Kkor_2540.
(4) D-glycero-beta-D-manno-Heptose 1-phosphate <=> ADP-D-glycero-beta-D-manno-heptose. ATP + D-glycero-beta-D-manno-Heptose 1-phosphate <=> Diphosphate + ADP-D-glycero-beta-D-manno-heptose (R05644, EC 2.7.7.70). Catalysed by D-beta-D-heptose 7-phosphate kinase / D-beta-D-heptose 1-phosphate adenosyltransferase: Kkor_0554.
(5) ADP-D-glycero-beta-D-manno-heptose <=> ADP-L-glycero-beta-D-manno-heptose. Reaction R05176. No gene is listed for this step.

[Reaction sequence 59 (genes listed for only part of it)]
(1) Nitrate <=> Nitrite. Nitrite + Acceptor + H2O <=> Nitrate + Reduced acceptor (R00798, EC 1.7.99.-). Catalysed by nitrate reductase / nitrite oxidoreductase, alpha subunit: Kkor_1343; nitrate reductase / nitrite oxidoreductase, beta subunit: Kkor_1342; nitrate reductase gamma subunit: Kkor_1340.
(2) Nitrite <=> Nitric oxide. Nitric oxide + H2O + Ferricytochrome c <=> Nitrite + Ferrocytochrome c + H+ (R00783, EC 1.7.2.1). Catalysed by nitrite reductase (NO-forming): Kkor_2024; nitrite reductase (NO-forming) / hydroxylamine reductase: Kkor_2088. Alternatively: Nitric oxide + H2O + Oxidized azurin <=> Nitrite + Reduced azurin + H+ (R00785, EC 1.7.2.1). Catalysed by nitrite reductase (NO-forming): Kkor_2024; nitrite reductase (NO-forming) / hydroxylamine reductase: Kkor_2088.
(3) Nitric oxide <=> Nitrous oxide. 2 Nitric oxide + 2 Ferrocytochrome c + 2 H+ <=> Nitrous oxide + 2 Ferricytochrome c + H2O (R00294, EC 1.7.2.5). Catalysed by nitric oxide reductase subunit B: Kkor_2038.
(4) Nitrous oxide <=> Nitrogen. Reaction R02804. No gene is listed for this step.

[Reaction sequence 60 (genes listed for only part of it)]
(1) L-Arginine <=> N2-Succinyl-L-arginine. Succinyl-CoA + L-Arginine <=> CoA + N2-Succinyl-L-arginine (R00832, EC 2.3.1.109). Catalysed by arginine N-succinyltransferase: Kkor_0787.
(2) N2-Succinyl-L-arginine <=> N2-Succinyl-L-ornithine. N2-Succinyl-L-arginine + 2 H2O <=> N2-Succinyl-L-ornithine + CO2 + 2 Ammonia (R04189, EC 3.5.3.23). Catalysed by succinylarginine dihydrolase: Kkor_0785.
(3) N2-Succinyl-L-ornithine <=> N-Succinyl-L-glutamate 5-semialdehyde. Reaction R04217. No gene is listed for this step.
(4) N-Succinyl-L-glutamate 5-semialdehyde <=> N-Succinyl-L-glutamate. N-Succinyl-L-glutamate 5-semialdehyde + NAD+ + H2O <=> N-Succinyl-L-glutamate + NADH + H+ (R05049, EC 1.2.1.71). Catalysed by succinylglutamic semialdehyde dehydrogenase: Kkor_0786.
(5) N-Succinyl-L-glutamate <=> L-Glutamate. N-Succinyl-L-glutamate + H2O <=> L-Glutamate + Succinate (R00411, EC 3.5.1.96). Catalysed by succinylglutamate desuccinylase: Kkor_1422.

[Reaction sequence 61 (genes listed for only part of it)]
(1) AMP <=> IMP. Reaction R00181. No gene is listed for this step.
(2) IMP <=> Inosine. IMP + H2O <=> Inosine + Orthophosphate (R01126, EC 3.1.3.5, 3.1.3.-). Catalysed by 5'-nucleotidase: Kkor_0062, Kkor_0991; 5'/3'-nucleotidase: Kkor_0863; GMP/IMP 5'-nucleotidase: Kkor_2305.
(3) From the substrate of step 1: AMP <=> Adenosine. AMP + H2O <=> Adenosine + Orthophosphate (R00183, EC 3.1.3.5). Catalysed by 5'-nucleotidase: Kkor_0062, Kkor_0991; 5'/3'-nucleotidase: Kkor_0863.
(4) Adenosine <=> Inosine. Adenosine + H2O <=> Inosine + Ammonia (R01560, EC 3.5.4.4). Catalysed by purine-nucleoside/S-methyl-5'-thioadenosine phosphorylase / adenosine deaminase: Kkor_1083.
(5) Inosine <=> Hypoxanthine. Inosine + Orthophosphate <=> Hypoxanthine + alpha-D-Ribose 1-phosphate (R01863, EC 2.4.2.1). Catalysed by purine-nucleoside/S-methyl-5'-thioadenosine phosphorylase / adenosine deaminase: Kkor_1083.
(6) Hypoxanthine <=> Xanthine. Reaction R01768 or R01769. No gene is listed for this step.
(7) Xanthine <=> Urate. Reaction R02103 or R02107. No gene is listed for this step.

[Reaction sequence 62]
(1) Chorismate <=> Prephenate (R01715, EC 5.4.99.5). Catalysed by chorismate mutase: Kkor_1453, Kkor_1698; chorismate mutase / prephenate dehydratase: Kkor_1584.
(2) Prephenate <=> Phenylpyruvate. Prephenate <=> Phenylpyruvate + H2O + CO2 (R01373, EC 4.2.1.51). Catalysed by chorismate mutase / prephenate dehydratase: Kkor_1584.
(3) Phenylpyruvate <=> L-Phenylalanine. L-Phenylalanine + 2-Oxoglutarate <=> Phenylpyruvate + L-Glutamate (R00694, EC 2.6.1.1, 2.6.1.9). Catalysed by aspartate aminotransferase: Kkor_0910; histidinol-phosphate aminotransferase: Kkor_0855, Kkor_0896.

[Reaction sequence 63 (genes listed for only part of it)]
(1) L-Arginine <=> Agmatine. L-Arginine <=> Agmatine + CO2 (R00566, EC 4.1.1.19). Catalysed by arginine decarboxylase: Kkor_1128, Kkor_2346.
(2) Agmatine <=> Putrescine. Reaction R01157. No gene is listed for this step.
(3) New starting compound: S-Adenosyl-L-methionine <=> S-Adenosylmethioninamine. S-Adenosyl-L-methionine + H+ <=> S-Adenosylmethioninamine + CO2 (R00178, EC 4.1.1.50). Catalysed by S-adenosylmethionine decarboxylase: Kkor_1130.
(4) S-Adenosylmethioninamine + Putrescine <=> Spermidine. S-Adenosylmethioninamine + Putrescine <=> 5'-Methylthioadenosine + Spermidine (R01920, EC 2.5.1.16). Catalysed by spermidine synthase: Kkor_1129, Kkor_1763.

[Reaction sequence 64 (genes listed for only part of it)]
(1) Tetrahydrofolate <=> 5,10-Methylenetetrahydrofolate. 5,10-Methylenetetrahydrofolate + Glycine + H2O <=> Tetrahydrofolate + L-Serine (R00945, EC 2.1.2.1). Catalysed by glycine hydroxymethyltransferase: Kkor_0469.
(2) 5,10-Methylenetetrahydrofolate <=> 5,10-Methenyltetrahydrofolate. 5,10-Methylenetetrahydrofolate + NADP+ <=> 5,10-Methenyltetrahydrofolate + NADPH (R01220, EC 1.5.1.5). Catalysed by methylenetetrahydrofolate dehydrogenase (NADP+) / methenyltetrahydrofolate cyclohydrolase: Kkor_1959.
(3) 5,10-Methenyltetrahydrofolate <=> 10-Formyltetrahydrofolate. 5,10-Methenyltetrahydrofolate + H2O <=> 10-Formyltetrahydrofolate + H+ (R01655, EC 3.5.4.9). Catalysed by methylenetetrahydrofolate dehydrogenase (NADP+) / methenyltetrahydrofolate cyclohydrolase: Kkor_1959.
(4) 10-Formyltetrahydrofolate <=> Tetrahydrofolate. Reaction R00943. No gene is listed for this step.

[Reaction sequence 65 (genes listed for only part of it)]
(1) Pyruvate <=> (R)-2-Methylmalate. Reaction R07399. No gene is listed for this step.
(2) (R)-2-Methylmalate <=> 2-Methylmaleate. (R)-2-Methylmalate <=> 2-Methylmaleate + H2O (R03896, EC 4.2.1.35). Catalysed by 3-isopropylmalate/(R)-2-methylmalate dehydratase large subunit: Kkor_0975; 3-isopropylmalate/(R)-2-methylmalate dehydratase small subunit: Kkor_0976.
(3) 2-Methylmaleate <=> D-erythro-3-Methylmalate. 2-Methylmaleate + H2O <=> D-erythro-3-Methylmalate (R03898, EC 4.2.1.35). Catalysed by 3-isopropylmalate/(R)-2-methylmalate dehydratase large subunit: Kkor_0975; 3-isopropylmalate/(R)-2-methylmalate dehydratase small subunit: Kkor_0976.
(4) D-erythro-3-Methylmalate <=> 2-Oxobutanoate. 2-Oxobutanoate + CO2 + NADH + H+ <=> D-erythro-3-Methylmalate + NAD+ (R00994, EC 1.1.1.85). Catalysed by 3-isopropylmalate dehydrogenase: Kkor_0977.

[Reaction sequence 66 (genes listed for only part of it)]
(1) 5-(2-Hydroxyethyl)-4-methylthiazole <=> 4-Methyl-5-(2-phosphooxyethyl)thiazole. Reaction R04448. No gene is listed for this step.
(2) New starting compound: 4-Amino-5-hydroxymethyl-2-methylpyrimidine <=> 4-Amino-2-methyl-5-(phosphooxymethyl)pyrimidine. ATP + 4-Amino-5-hydroxymethyl-2-methylpyrimidine <=> ADP + 4-Amino-2-methyl-5-(phosphooxymethyl)pyrimidine (R03471, EC 2.7.1.49). Catalysed by hydroxymethylpyrimidine kinase / phosphomethylpyrimidine kinase / thiamine-phosphate diphosphorylase: Kkor_0130.
(3) 4-Amino-2-methyl-5-(phosphooxymethyl)pyrimidine <=> 4-Amino-5-hydroxymethyl-2-methylpyrimidine diphosphate. Reaction R04509 (Kkor_0130), as in step 7 of reaction sequence 54.
(4) 4-Amino-5-hydroxymethyl-2-methylpyrimidine diphosphate + 4-Methyl-5-(2-phosphooxyethyl)thiazole <=> Thiamin monophosphate. 4-Amino-5-hydroxymethyl-2-methylpyrimidine diphosphate + 4-Methyl-5-(2-phosphooxyethyl)thiazole <=> Diphosphate + Thiamin monophosphate (R03223, EC 2.5.1.3). Catalysed by hydroxymethylpyrimidine kinase / phosphomethylpyrimidine kinase / thiamine-phosphate diphosphorylase: Kkor_0130.

This pathway is Metabolic pathways - Kangiella koreensis.
KEGG pathway kko01100
